Tyrosine metabolism in Enterococcus faecalis UAA907
Subsystem of AGORA2 Enterococcus faecalis UAA907, a genome-scale metabolic model of Enterococcus faecalis UAA907, version 2.01. It holds 5 reactions and 7 genes.

reaction | equation | compartment | EC | gene rule | PMID
3HLYTCL: 3-Hydroxy-L-Tyrosine Carboxy-Lyase | L-dopa + H+ => CO2 + Dopamine | cytosol | 4.1.1.28 | 1157376.3.426.peg | -
PPND: prephenate dehydrogenase | NAD+ + Prephenate => 3-(4-hydroxyphenyl)pyruvate + CO2 + NADH | cytosol | 1.3.1.12 | 1157376.3.1519_15.peg | -
TYRTA: Tyrosine Transaminase | 2-Oxoglutarate + L-tyrosine <=> 3-(4-hydroxyphenyl)pyruvate + L-glutamate | cytosol | 2.6.1.1, 2.6.1.5, 2.6.1.57, 2.6.1.9 | 1157376.3.1650_18.peg or 1157376.3.170_21.peg or 1157376.3.2029_21.peg or 1157376.3.678_21.peg | -
PPND2: PrephenateNADP+ oxidoreductase(decarboxylating) | NADP+ + Prephenate => 3-(4-hydroxyphenyl)pyruvate + CO2 + NADPH | cytosol | 1.3.1.13 | SCS_RS11075 | -
TYRCBOX: L-Tyrosine Carboxy-Lyase | H+ + L-tyrosine => CO2 + Tyramine | cytosol | 4.1.1.25, 4.1.1.28 | 1157376.3.426.peg | -